Vitamin B2 metabolism in Eubacterium hallii L2-7
Subsystem of AGORA 1.03 Eubacterium hallii L2-7, a genome-scale metabolic model of Eubacterium hallii L2-7. It holds 11 reactions and 11 genes.

- D-ribulose 5-phosphate(2-) => 3,4-dihydroxy-2-butanone 4-phosphate + Formate + proton in the cytosol. 3,4-Dihydroxy-2-butanone-4-phosphate synthase (EC 4.1.99.12), encoded by g.1364.peg.1042 and g.1364.peg.1042.
- 4-(1-D-Ribitylamino)-5-aminouracil + 3,4-dihydroxy-2-butanone 4-phosphate => 6,7-Dimethyl-8-(1-D-ribityl)lumazine + 2 Water + hydrogenphosphate in the cytosol. riboflavin synthase (EC 2.5.1.78, 2.5.1.9), encoded by g.1364.peg.1237.
- 2 6,7-Dimethyl-8-(1-D-ribityl)lumazine => 4-(1-D-Ribitylamino)-5-aminouracil + Riboflavin in the cytosol. riboflavin synthase (EC 2.5.1.9), encoded by g.1364.peg.1905.
- proton + Nicotinamide adenine dinucleotide - reduced + Riboflavin => Nicotinamide adenine dinucleotide + Reduced riboflavin in the cytosol. flavin reductase (NAD) (EC 1.5.1.36, 1.5.1.41), encoded by g.1364.peg.1004.
- ATP + Riboflavin => ADP + FMN + proton in the cytosol. Riboflavin Kinase (EC 2.7.1.26), encoded by g.1364.peg.553 and g.1364.peg.553.
- ATP + FMN + proton => Flavin adenine dinucleotide oxidized + Diphosphate in the cytosol. FMN Adenylyltransferase (EC 2.7.7.2), encoded by g.1364.peg.553 and g.1364.peg.553.
- GTP + 3 Water => 2,5-Diamino-6-hydroxy-4-(5-phosphoribosylamino)-pyrimidine + Formate + 2 proton + Diphosphate in the cytosol. GTP cyclohydrolase II, encoded by g.1364.peg.1042.
- 2,5-Diamino-6-hydroxy-4-(5-phosphoribosylamino)-pyrimidine + Water + proton => 5-Amino-6-(5-phosphoribosylamino)uracil + Ammonium in the cytosol. diaminohydroxyphosphoribosylaminopyrimidine deaminase, encoded by g.1364.peg.1284 and g.1364.peg.1284.
- 5-Amino-6-(5-phosphoribosylamino)uracil + proton + Nicotinamide adenine dinucleotide phosphate - reduced => 5-Amino-6-(5-phosphoribitylamino)uracil + Nicotinamide adenine dinucleotide phosphate in the cytosol. 5-amino-6-(5-phosphoribosylamino)uracil reductase (EC 1.1.1.193), encoded by g.1364.peg.1284 or g.1364.peg.1284.
- 5-Amino-6-(5-phosphoribitylamino)uracil + Water => 4-(1-D-Ribitylamino)-5-aminouracil + hydrogenphosphate in the cytosol. pyrimidine phosphatase (EC 3.1.3.-, 3.1.3.104), encoded by unknown gene.
- ATP + GTP => AMP + Guanosine 3-diphosphate 5-triphosphate + proton in the cytosol. GTP diphosphokinase (EC 2.7.6.5), encoded by g.1364.peg.2822 or (g.1364.peg.73 or g.1364.peg.227 or g.1364.peg.968 or g.1364.peg.1983).